GCA_051201525.1 (dienerlab/2026_strain_course): glycogen degradation I
Organism: an organism or community that the file does not name
49 reactions and 6 genes.

1. ATP:D-fructose 6-phosphotransferase, EC 2.7.1.1, 2.7.1.2
   ATP + D-Fructose → H+ + ADP + D-fructose-6-phosphate  (cytosol)
   Genes: CP170812_1_29
   KEGG R00760; MetaNetX MNXR106668

2. ITP:D-fructose 6-phosphotransferase, EC 2.7.1.1, 2.7.1.2
   ITP + D-Fructose → H+ + IDP + D-fructose-6-phosphate  (cytosol)
   Genes: CP170812_1_29
   KEGG R00876; MetaNetX MNXR106729

3. D-Ribose 1,5-phosphomutase, EC 5.4.2.7
   Ribose 1-phosphate ⇌ ribose-5-phosphate  (cytosol)
   Genes: CP170812_1_2314 or CP170812_1_2331
   MetaNetX MNXR106810

4. dATP:D-fructose 6-phosphotransferase, EC 2.7.1.1, 2.7.1.2
   D-Fructose + dATP → H+ + D-fructose-6-phosphate + dADP  (cytosol)
   Genes: CP170812_1_29
   KEGG R01140; MetaNetX MNXR106836

5. ATP:D-mannose 6-phosphotransferase, EC 2.7.1.1, 2.7.1.2
   ATP + D-Mannose → H+ + ADP + D-mannose-6-phosphate  (cytosol)
   Genes: CP170812_1_29
   KEGG R01326; MetaNetX MNXR95795

6. ITP:D-mannose 6-phosphotransferase, EC 2.7.1.1, 2.7.1.2
   ITP + D-Mannose → H+ + IDP + D-mannose-6-phosphate  (cytosol)
   Genes: CP170812_1_29
   KEGG R01327; MetaNetX MNXR105328

7. dATP:D-mannose 6-phosphotransferase, EC 2.7.1.1, 2.7.1.2
   dATP + D-Mannose → H+ + dADP + D-mannose-6-phosphate  (cytosol)
   Genes: CP170812_1_29
   KEGG R01330; MetaNetX MNXR105329

8. ATP:beta-D-glucose 6-phosphotransferase, EC 2.7.1.1, 2.7.1.2
   beta-D-Glucose + ATP → H+ + ADP + beta-D-Glucose 6-phosphate  (cytosol)
   Genes: CP170812_1_29
   KEGG R01600; MetaNetX MNXR107081

9. alpha-D-glucose 1,6-phosphomutase, EC 5.4.2.2
   Glucose-1-phosphate ⇌ beta-D-Glucose 6-phosphate  (cytosol)
   Genes: CP170812_1_2314

10. ATP:D-glucosamine 6-phosphotransferase, EC 2.7.1.1, 2.7.1.2
   ATP + GLUM → H+ + ADP + D-Glucosamine phosphate  (cytosol)
   Genes: CP170812_1_29
   KEGG R01961; MetaNetX MNXR100613

11. ITP:D-glucosamine 6-phosphotransferase, EC 2.7.1.1, 2.7.1.2
   ITP + GLUM → H+ + IDP + D-Glucosamine phosphate  (cytosol)
   Genes: CP170812_1_29
   KEGG R01964; MetaNetX MNXR105330

12. dATP:D-glucosamine 6-phosphotransferase, EC 2.7.1.1, 2.7.1.2
   dATP + GLUM → H+ + D-Glucosamine phosphate + dADP  (cytosol)
   Genes: CP170812_1_29
   KEGG R01965; MetaNetX MNXR105331

13. ATP:D-hexose 6-phosphotransferase, EC 2.7.1.1, 2.7.1.2
   ATP + D-Hexose → ADP + D-Hexose 6-phosphate  (cytosol)
   Genes: CP170812_1_29
   KEGG R02848; MetaNetX MNXR107773

14. ITP:D-hexose 6-phosphotransferase, EC 2.7.1.1, 2.7.1.2
   ITP + D-Hexose → IDP + D-Hexose 6-phosphate  (cytosol)
   Genes: CP170812_1_29
   KEGG R02849; MetaNetX MNXR107774

15. dATP:D-hexose 6-phosphotransferase, EC 2.7.1.1, 2.7.1.2
   dATP + D-Hexose → dADP + D-Hexose 6-phosphate  (cytosol)
   Genes: CP170812_1_29
   KEGG R02850; MetaNetX MNXR107775

16. ATP:D-hexose 6-phosphotransferase, EC 2.7.1.1, 2.7.1.2
   ATP + Sorbitol → H+ + ADP + Sorbitol 6-phosphate  (cytosol)
   Genes: CP170812_1_29
   KEGG R02865; MetaNetX MNXR107786

17. ITP:D-hexose 6-phosphotransferase, EC 2.7.1.1, 2.7.1.2
   ITP + Sorbitol → H+ + IDP + Sorbitol 6-phosphate  (cytosol)
   Genes: CP170812_1_29
   KEGG R02867; MetaNetX MNXR107788

18. dATP:D-hexose 6-phosphotransferase, EC 2.7.1.1, 2.7.1.2
   dATP + Sorbitol → H+ + dADP + Sorbitol 6-phosphate  (cytosol)
   Genes: CP170812_1_29
   KEGG R02868; MetaNetX MNXR107789

19. alpha-D-Hexose 1-phosphate 1,6-phosphomutase, EC 5.4.2.2
   alpha-D-Hexose 1-phosphate ⇌ alpha-D-Hexose 6-phosphate  (cytosol)
   Genes: CP170812_1_2314
   KEGG R03319; MetaNetX MNXR108091

20. 1,4-alpha-D-Glucan:orthophosphate alpha-D-glucosyltransferase, EC 2.4.1.1
   Phosphate + Starch → Glucose-1-phosphate + Amylose  (cytosol)
   Genes: CP170812_1_1229

21. alpha-D-Glucose 1-phosphate 1,6-phosphomutase, EC 5.4.2.2
   Glucose-1-phosphate ⇌ D-glucose-6-phosphate  (cytosol)
   Genes: CP170812_1_2314
   KEGG R08639; MetaNetX MNXR102548

22. glycogen phosphorylase, EC 2.4.1.1
   Phosphate + branching glycogen ⇌ Glucose-1-phosphate + glycogen(n-1)branch  (cytosol)
   Genes: CP170812_1_1229

23. Amylomaltase (maltotriose), EC 2.4.1.25
   Maltose + Amylotriose ⇌ D-Glucose + Maltotetraose  (cytosol)
   Genes: CP170812_1_1437 or CP170812_1_401
   MetaNetX MNXR95800

24. ATP:D-glucose 6-phosphotransferase, EC 2.7.1.1, 2.7.1.2
   ATP + D-Glucose → H+ + ADP + D-glucose-6-phosphate  (cytosol)
   Genes: CP170812_1_29
   KEGG R00299; MetaNetX MNXR100612

25. ITP:D-glucose 6-phosphotransferase, EC 2.7.1.1, 2.7.1.2
   D-Glucose + ITP → H+ + D-glucose-6-phosphate + IDP  (cytosol)
   Genes: CP170812_1_29
   KEGG R00725; MetaNetX MNXR105324

26. dATP:D-glucose 6-phosphotransferase, EC 2.7.1.1, 2.7.1.2
   D-Glucose + dATP → H+ + D-glucose-6-phosphate + dADP  (cytosol)
   Genes: CP170812_1_29
   KEGG R01139; MetaNetX MNXR105325

27. Amylomaltase (maltotetraose), EC 2.4.1.25
   Maltose + Maltotetraose ⇌ D-Glucose + Maltopentaose  (cytosol)
   Genes: CP170812_1_1437 or CP170812_1_401
   MetaNetX MNXR95801

28. Amylomaltase (maltopentaose), EC 2.4.1.25
   Maltose + Maltopentaose ⇌ D-Glucose + Maltohexaose  (cytosol)
   Genes: CP170812_1_1437 or CP170812_1_401
   MetaNetX MNXR95802

29. Amylomaltase (maltohexaose), EC 2.4.1.25
   Maltose + Maltohexaose ⇌ D-Glucose + Maltoheptaose  (cytosol)
   Genes: CP170812_1_1437 or CP170812_1_401
   MetaNetX MNXR95803

30. ITP:D-glucose 6-phosphotransferase, EC 2.7.1.1, 2.7.1.2
   ITP + ALPHA-D-GLUCOSE → H+ + IDP + 6-O-phosphonato-alpha-D-glucopyranose  (cytosol)
   Genes: CP170812_1_29

31. ITP:D-glucose 6-phosphotransferase, EC 2.7.1.1, 2.7.1.2
   beta-D-Glucose + ITP → H+ + IDP + beta-D-Glucose 6-phosphate  (cytosol)
   Genes: CP170812_1_29

32. ATP:D-fructose 6-phosphotransferase, EC 2.7.1.1, 2.7.1.2
   ATP + D-Fructose → H+ + ADP + 6-O-phosphonato-beta-D-fructofuranose  (cytosol)
   Genes: CP170812_1_29

33. ITP:D-fructose 6-phosphotransferase, EC 2.7.1.1, 2.7.1.2
   ITP + D-Fructose → H+ + IDP + 6-O-phosphonato-beta-D-fructofuranose  (cytosol)
   Genes: CP170812_1_29

34. D-Ribose 1,5-phosphomutase, EC 5.4.2.7
   Ribose 1-phosphate ⇌ alpha-D-Ribose 5-phosphate  (cytosol)
   Genes: CP170812_1_2314 or CP170812_1_2331

35. dATP:D-glucose 6-phosphotransferase, EC 2.7.1.1, 2.7.1.2
   dATP + ALPHA-D-GLUCOSE → H+ + dADP + 6-O-phosphonato-alpha-D-glucopyranose  (cytosol)
   Genes: CP170812_1_29

36. dATP:D-glucose 6-phosphotransferase, EC 2.7.1.1, 2.7.1.2
   beta-D-Glucose + dATP → H+ + dADP + beta-D-Glucose 6-phosphate  (cytosol)
   Genes: CP170812_1_29

37. dATP:D-fructose 6-phosphotransferase, EC 2.7.1.1, 2.7.1.2
   D-Fructose + dATP → H+ + dADP + 6-O-phosphonato-beta-D-fructofuranose  (cytosol)
   Genes: CP170812_1_29

38. ATP:D-mannose 6-phosphotransferase, EC 2.7.1.1, 2.7.1.2
   ATP + ALPHA-D-MANNOSE → H+ + ADP + D-mannose-6-phosphate  (cytosol)
   Genes: CP170812_1_29

39. ATP:D-mannose 6-phosphotransferase, EC 2.7.1.1, 2.7.1.2
   ATP + beta-D-Mannose → H+ + ADP + D-mannose-6-phosphate  (cytosol)
   Genes: CP170812_1_29

40. ITP:D-mannose 6-phosphotransferase, EC 2.7.1.1, 2.7.1.2
   ITP + ALPHA-D-MANNOSE → H+ + IDP + D-mannose-6-phosphate  (cytosol)
   Genes: CP170812_1_29

41. ITP:D-mannose 6-phosphotransferase, EC 2.7.1.1, 2.7.1.2
   ITP + beta-D-Mannose → H+ + IDP + D-mannose-6-phosphate  (cytosol)
   Genes: CP170812_1_29

42. dATP:D-mannose 6-phosphotransferase, EC 2.7.1.1, 2.7.1.2
   dATP + ALPHA-D-MANNOSE → H+ + dADP + D-mannose-6-phosphate  (cytosol)
   Genes: CP170812_1_29

43. dATP:D-mannose 6-phosphotransferase, EC 2.7.1.1, 2.7.1.2
   dATP + beta-D-Mannose → H+ + dADP + D-mannose-6-phosphate  (cytosol)
   Genes: CP170812_1_29

44. ATP:alpha-D-glucose 6-phosphotransferase, EC 2.7.1.1, 2.7.1.2
   ATP + ALPHA-D-GLUCOSE → H+ + ADP + 6-O-phosphonato-alpha-D-glucopyranose  (cytosol)
   Genes: CP170812_1_29

45. ATP:D-glucosamine 6-phosphotransferase, EC 2.7.1.1, 2.7.1.2
   ATP + beta-D-Glucosamine → H+ + ADP + D-Glucosamine phosphate  (cytosol)
   Genes: CP170812_1_29

46. ITP:D-glucosamine 6-phosphotransferase, EC 2.7.1.1, 2.7.1.2
   ITP + beta-D-Glucosamine → H+ + IDP + D-Glucosamine phosphate  (cytosol)
   Genes: CP170812_1_29

47. dATP:D-glucosamine 6-phosphotransferase, EC 2.7.1.1, 2.7.1.2
   dATP + beta-D-Glucosamine → H+ + D-Glucosamine phosphate + dADP  (cytosol)
   Genes: CP170812_1_29

48. ATP:D-fructose 6-phosphotransferase, EC 2.7.1.1, 2.7.1.2
   ATP + FRUCTOSE → H+ + ADP + 6-O-phosphonato-beta-D-fructofuranose  (cytosol)
   Genes: CP170812_1_29

49. R06185, EC 2.4.1.1
   Phosphate + Dextrin → Glucose-1-phosphate + Amylose  (cytosol)
   Genes: CP170812_1_1229